Cardiolipin Biosynthesis CL(i-12:0/13:0/19:0/24:0) (SMP0305931)

Organism: Mus musculus
Category: Metabolite Pathway / Metabolic

Description:
Cardiolipin (CL) is an important component of the inner mitochondrial membrane where it constitutes about 20% of the total lipid composition. It is essential for the optimal function of numerous enzymes that are involved in mitochondrial energy metabolism (Wikipedia). Cardiolipin biosynthesis occurs mainly in the mitochondria, but there also exists an alternative synthesis route for CDP-diacylglycerol that takes place in the endoplasmic reticulum. This second route may supplement this pathway. All membrane-localized enzymes are coloured dark green in the image. First, dihydroxyacetone phosphate (or glycerone phosphate) from glycolysis is used by the cytosolic enzyme glycerol-3-phosphate dehydrogenase [NAD(+)] to synthesize sn-glycerol 3-phosphate. Second, the mitochondrial outer membrane enzyme glycerol-3-phosphate acyltransferase esterifies an acyl-group to the sn-1 position of sn-glycerol 3-phosphate to form 1-acyl-sn-glycerol 3-phosphate (lysophosphatidic acid or LPA). Third, the enzyme 1-acyl-sn-glycerol-3-phosphate acyltransferase converts LPA into phosphatidic acid (PA or 1,2-diacyl-sn-glycerol 3-phosphate) by esterifying an acyl-group to the sn-2 position of the glycerol backbone. PA is then transferred to the inner mitochondrial membrane to continue cardiolipin synthesis. Fourth, magnesium-dependent phosphatidate cytidylyltransferase catalyzes the conversion of PA into CDP-diacylglycerol. Fifth, CDP-diacylglycerol--glycerol-3-phosphate 3-phosphatidyltransferase synthesizes phosphatidylglycerophosphate (PGP). Sixth, phosphatidylglycerophosphatase and protein-tyrosine phosphatase dephosphorylates PGP to form phosphatidylglycerol (PG). Last, cardiolipin synthase catalyzes the synthesis of cardiolipin by transferring a phosphatidyl group from a second CDP-diacylglycerol to PG. It requires a divalent metal cation cofactor.

References:
PMID 3027100, PMID 3755721, PMID 3015943, PMID 1721057, PMID 16682971, PMID 16141072